Lipids in an organism or community that the file does not name
Subsystem of ZS_bin_11_pep (JianfengLiu1/Biohydrogen_GEMs_iMeta), a genome-scale metabolic model of an organism or community that the file does not name. It holds 7 reactions and 6 genes.
The model file names no subsystems; reactions are grouped by the subsystem or pathway that their identifiers have in BiGG, VMH, KEGG or MetaCyc, so a group may be only a fragment of its pathway.

1. Acetyl CoA C acyltransferase  decanoyl CoA, EC 2.3.1.16
   Acetyl-CoA + Decanoyl CoA <=> 3-Oxododecanoyl-CoA + CoA  (cytosol)
   Rhea 31183, 31184; KEGG R04742; MetaNetX MNXR95200

2. Acetyl CoA C acyltransferase  dodecanoyl CoA
   Acetyl-CoA + Dodecanoyl CoA n C120CoA <=> 3-Oxotetradecanoyl-CoA + CoA  (cytosol)
   MetaNetX MNXR95202

3. Acyl CoA dehydrogenase  decanoyl CoA, EC 1.3.99.3
   Decanoyl CoA + NAD+ <=> Trans-Dec-2-enoyl-CoA + H+ + NADH  (cytosol)
   Genes: ZS_bin_11_GM001038
   MetaNetX MNXR95312

4. Acyl CoA dehydrogenase  dodecanoyl CoA
   Dodecanoyl CoA n C120CoA + NAD+ <=> H+ + NADH + Trans Dodec 2 enoyl CoA  (cytosol)
   Genes: ZS_bin_11_GM001038
   MetaNetX MNXR95314

5. 3 hydroxyacyl CoA dehydratase  3 hydroxydodecanoyl CoA, EC 4.2.1.17, 4.2.1.74
   (S)-3-Hydroxydodecanoyl-CoA <=> H2O + Trans Dodec 2 enoyl CoA  (cytosol)
   Rhea 31075, 31076; KEGG R04170; MetaNetX MNXR97890

6. Acyl-CoA dehydrogenase (hexadecanoyl-CoA)
   NAD+ + Palmitoyl-CoA (n-C16:0CoA) <=> H+ + Trans-Hexadec-2-enoyl-CoA + NADH  (cytosol)
   Genes: ZS_bin_11_GM001038
   Rhea 46072, 46073; MetaNetX MNXR95316

7. B-ketoacyl synthetase (n-C14:0), EC 2.3.1.41
   Acetyl-CoA + 17 H+ + 6 Malonyl CoA + 12 NADPH => 6 CO2 + 7 CoA + 5 H2O + 12 NADP+ + Tetradecanoate (n-C14:0)  (cytosol)
   Genes: (ZS_bin_11_GM000651 and ZS_bin_11_GM000653 and ZS_bin_11_GM000654 and ZS_bin_11_GM000655) or (ZS_bin_11_GM000653 and ZS_bin_11_GM000654 and ZS_bin_11_GM000655 and ZS_bin_11_GM000656)
   MetaNetX MNXR100917